# Nucleotide metabolism - Aliiglaciecola sp. LCG003
KEGG pathway alii01232
Organism: Aliiglaciecola sp. LCG003 (Prokaryotes > Bacteria > other Gammaproteobacteria > Aliiglaciecola)
Genes are placed on KEGG's reference pathway by orthology. The organism may not use every step.
Class: Pathway map

Deoxyribonucleotide biosynthesis, ADP/GDP/CDP/UDP => dATP/dGTP/dCTP/dUTP (module M00053, complete in this genome)
(1) ADP => dADP. dADP + Thioredoxin disulfide + H2O <=> Thioredoxin + ADP (R02017, EC 1.17.4.1). Catalysed by ribonucleoside-diphosphate reductase alpha chain: nrdA (QR722_09040); ribonucleoside-diphosphate reductase beta chain: nrdB (QR722_09035).
(2) dADP <=> dATP. ATP + dADP <=> ADP + dATP (R01137, EC 2.7.4.6). Catalysed by nucleoside-diphosphate kinase: ndk (QR722_05570).
(3) New starting compound: GDP => dGDP. dGDP + Thioredoxin disulfide + H2O <=> GDP + Thioredoxin (R02019, EC 1.17.4.1). Catalysed by ribonucleoside-diphosphate reductase alpha chain: nrdA; ribonucleoside-diphosphate reductase beta chain: nrdB.
(4) dGDP <=> dGTP. ATP + dGDP <=> ADP + dGTP (R01857, EC 2.7.4.6). Catalysed by nucleoside-diphosphate kinase: ndk.
(5) New starting compound: CDP => dCDP. dCDP + Thioredoxin disulfide + H2O <=> Thioredoxin + CDP (R02024, EC 1.17.4.1). Catalysed by ribonucleoside-diphosphate reductase alpha chain: nrdA; ribonucleoside-diphosphate reductase beta chain: nrdB.
(6) dCDP <=> dCTP. ATP + dCDP <=> ADP + dCTP (R02326, EC 2.7.4.6). Catalysed by nucleoside-diphosphate kinase: ndk.
(7) New starting compound: UDP <=> dUDP. dUDP + Thioredoxin disulfide + H2O <=> Thioredoxin + UDP (R02018, EC 1.17.4.1). Catalysed by ribonucleoside-diphosphate reductase alpha chain: nrdA; ribonucleoside-diphosphate reductase beta chain: nrdB.
(8) dUDP <=> dUTP. ATP + dUDP <=> ADP + dUTP (R02331, EC 2.7.4.6). Catalysed by nucleoside-diphosphate kinase: ndk.

Guanine ribonucleotide biosynthesis, IMP => GDP,GTP (module M00050, complete in this genome)
(1) IMP => Xanthosine 5'-phosphate. IMP + NAD+ + H2O <=> Xanthosine 5'-phosphate + NADH + H+ (R01130, EC 1.1.1.205). Catalysed by IMP dehydrogenase: guaB (QR722_05645).
(2) Xanthosine 5'-phosphate => GMP. ATP + Xanthosine 5'-phosphate + Ammonia <=> AMP + Diphosphate + GMP (R01230, EC 6.3.5.2). Catalysed by GMP synthase (glutamine-hydrolysing): guaA (QR722_05650). Alternatively: ATP + Xanthosine 5'-phosphate + L-Glutamine + H2O <=> AMP + Diphosphate + GMP + L-Glutamate (R01231, EC 6.3.5.2). Catalysed by GMP synthase (glutamine-hydrolysing): guaA.
(3) GMP <=> GDP. ATP + GMP <=> ADP + GDP (R00332, EC 2.7.4.8). Catalysed by guanylate kinase: gmk (QR722_00660).
(4) GDP <=> GTP. ATP + GDP <=> ADP + GTP (R00330, EC 2.7.4.6). Catalysed by nucleoside-diphosphate kinase: ndk.

Pyrimidine ribonucleotide biosynthesis, UMP => UDP/UTP,CDP/CTP (module M00052, complete in this genome)
(1) UMP <=> UDP. ATP + UMP <=> ADP + UDP (R00158, EC 2.7.4.22). Catalysed by uridylate kinase: pyrH (QR722_14485).
(2) UDP <=> UTP. ATP + UDP <=> ADP + UTP (R00156, EC 2.7.4.6). Catalysed by nucleoside-diphosphate kinase: ndk.
(3) UTP => CTP. ATP + UTP + Ammonia <=> ADP + Orthophosphate + CTP (R00571, EC 6.3.4.2). Catalysed by CTP synthase: QR722_14875. Alternatively: ATP + UTP + L-Glutamine + H2O <=> ADP + Orthophosphate + CTP + L-Glutamate (R00573, EC 6.3.4.2). Catalysed by CTP synthase: QR722_14875.
(4) CTP <=> CDP. ATP + CDP <=> ADP + CTP (R00570, EC 2.7.4.6). Catalysed by nucleoside-diphosphate kinase: ndk.

Adenine ribonucleotide degradation, AMP => Urate (module M00958, complete in this genome)
(1) AMP => IMP. Reaction R00181. No gene is listed for this step.
(2) IMP => Inosine. IMP + H2O <=> Inosine + Orthophosphate (R01126, EC 3.1.3.5, 3.1.3.-). Catalysed by 5'-nucleotidase: QR722_03295; 5'/3'-nucleotidase: surE (QR722_17195); GMP/IMP 5'-nucleotidase: yrfG (QR722_18580).
(3) From the substrate of step 1: AMP => Adenosine. AMP + H2O <=> Adenosine + Orthophosphate (R00183, EC 3.1.3.5). Catalysed by 5'-nucleotidase: QR722_03295; 5'/3'-nucleotidase: surE.
(4) Adenosine => Inosine. Adenosine + H2O <=> Inosine + Ammonia (R01560, EC 3.5.4.4). Catalysed by adenosine deaminase: add (QR722_08930); purine-nucleoside/S-methyl-5'-thioadenosine phosphorylase / adenosine deaminase: pgeF (QR722_13800).
(5) Inosine <=> Hypoxanthine. Inosine + Orthophosphate <=> Hypoxanthine + alpha-D-Ribose 1-phosphate (R01863, EC 2.4.2.1). Catalysed by purine-nucleoside/S-methyl-5'-thioadenosine phosphorylase / adenosine deaminase: pgeF.
(6) Hypoxanthine => Xanthine. Hypoxanthine + NAD+ + H2O <=> Xanthine + NADH + H+ (R01768, EC 1.17.1.4). Catalysed by xanthine dehydrogenase YagR molybdenum-binding subunit: QR722_12120; xanthine dehydrogenase YagS FAD-binding subunit: QR722_12125; xanthine dehydrogenase small subunit: xdhA (QR722_09375); xanthine dehydrogenase large subunit: xdhB (QR722_09370); xanthine dehydrogenase YagT iron-sulfur-binding subunit: QR722_12130.
(7) Xanthine => Urate. Xanthine + NAD+ + H2O <=> Urate + NADH + H+ (R02103, EC 1.17.1.4). Catalysed by xanthine dehydrogenase YagR molybdenum-binding subunit: QR722_12120; xanthine dehydrogenase YagS FAD-binding subunit: QR722_12125; xanthine dehydrogenase small subunit: xdhA; xanthine dehydrogenase large subunit: xdhB; xanthine dehydrogenase YagT iron-sulfur-binding subunit: QR722_12130.

Adenine ribonucleotide biosynthesis, IMP => ADP,ATP (module M00049, complete in this genome)
(1) IMP => N6-(1,2-Dicarboxyethyl)-AMP. GTP + IMP + L-Aspartate <=> GDP + Orthophosphate + N6-(1,2-Dicarboxyethyl)-AMP (R01135, EC 6.3.4.4). Catalysed by adenylosuccinate synthase: QR722_17355.
(2) N6-(1,2-Dicarboxyethyl)-AMP => AMP. N6-(1,2-Dicarboxyethyl)-AMP <=> Fumarate + AMP (R01083, EC 4.3.2.2). Catalysed by adenylosuccinate lyase: purB (QR722_08605).
(3) AMP <=> ADP. ATP + AMP <=> 2 ADP (R00127, EC 2.7.4.3). Catalysed by adenylate kinase: adk (QR722_11615).
(4) ADP <=> ATP. ATP + NDP <=> ADP + Nucleoside triphosphate (R00331, EC 2.7.4.6). Catalysed by nucleoside-diphosphate kinase: ndk.

Guanine ribonucleotide degradation, GMP => Urate (module M00959, complete in this genome)
(1) GMP => Guanosine. GMP + H2O <=> Guanosine + Orthophosphate (R01227, EC 3.1.3.5, 3.1.3.-). Catalysed by 5'-nucleotidase: QR722_03295; 5'/3'-nucleotidase: surE; GMP/IMP 5'-nucleotidase: yrfG.
(2) Guanosine <=> Guanine. Guanosine + Orthophosphate <=> Guanine + alpha-D-Ribose 1-phosphate (R02147, EC 2.4.2.1). Catalysed by purine-nucleoside/S-methyl-5'-thioadenosine phosphorylase / adenosine deaminase: pgeF.
(3) Guanine => Xanthine. Guanine + H2O <=> Xanthine + Ammonia (R01676, EC 3.5.4.3). Catalysed by guanine deaminase: guaD (QR722_09350).
(4) Xanthine => Urate. Reaction R02103 (QR722_12120, QR722_12125, xdhA, xdhB, QR722_12130), as in step 7 of module M00958.

Pyrimidine deoxyribonucleotide biosynthesis, UDP => dTTP (module M00938, partly present)
(1) UDP <=> dUDP. Reaction R02018 (nrdA, nrdB), as in step 7 of module M00053.
(2) dUDP <=> dUTP. Reaction R02331 (ndk), as in step 8 of module M00053.
(3) dUTP => dUMP. Reaction R02100. No gene is listed for this step.
(4) dUMP => dTMP. dUMP + 5,10-Methylenetetrahydrofolate <=> Dihydrofolate + dTMP (R02101, EC 2.1.1.45). Catalysed by thymidylate synthase: QR722_17090.
(5) dTMP => dTDP. ATP + dTMP <=> ADP + dTDP (R02094, EC 2.7.4.9). Catalysed by dTMP kinase: tmk (QR722_10080), tmk (QR722_10200).
(6) dTDP <=> dTTP. ATP + dTDP <=> ADP + dTTP (R02093, EC 2.7.4.6). Catalysed by nucleoside-diphosphate kinase: ndk.

Further reactions
AMP => Adenine. AMP + H2O <=> Adenine + D-Ribose 5-phosphate (R00182, EC 3.2.2.4). Catalysed by pyrimidine/purine-5'-nucleotide nucleosidase: ppnN (QR722_05090).
Adenine <=> AMP. AMP + Diphosphate <=> Adenine + 5-Phospho-alpha-D-ribose 1-diphosphate (R00190, EC 2.4.2.7). Catalysed by adenine phosphoribosyltransferase: apt (QR722_11640).
Adenine => Hypoxanthine. Adenine + H2O <=> Hypoxanthine + Ammonia (R01244, EC 3.5.4.2). Catalysed by adenine deaminase: QR722_09390.
dGTP => Deoxyguanosine. dGTP + H2O <=> Deoxyguanosine + Triphosphate (R01856, EC 3.1.5.1). Catalysed by dGTPase: QR722_10015.
dGMP => Deoxyguanosine. dGMP + H2O <=> Deoxyguanosine + Orthophosphate (R01968, EC 3.1.3.5, 3.1.3.89). Catalysed by 5'-nucleotidase: QR722_03295; 5'/3'-nucleotidase: surE; 5'-deoxynucleotidase: yfbR (QR722_09870).
dGMP <=> dGDP. ATP + dGMP <=> ADP + dGDP (R02090, EC 2.7.4.8). Catalysed by guanylate kinase: gmk.
CMP => Cytosine. CMP + H2O <=> Cytosine + D-Ribose 5-phosphate (R00510, EC 3.2.2.10). Catalysed by pyrimidine/purine-5'-nucleotide nucleosidase: ppnN.
Cytosine => Uracil. Cytosine + H2O <=> Uracil + Ammonia (R00974, EC 3.5.4.1). Catalysed by cytosine/creatinine deaminase: QR722_18165.
Uracil => UMP. UMP + Diphosphate <=> Uracil + 5-Phospho-alpha-D-ribose 1-diphosphate (R00966, EC 2.4.2.9). Catalysed by uracil phosphoribosyltransferase: upp (QR722_18290).
UMP => Uridine. UMP + H2O <=> Uridine + Orthophosphate (R00963, EC 3.1.3.5). Catalysed by 5'-nucleotidase: QR722_03295; 5'/3'-nucleotidase: surE.
Uridine => UMP. ATP + Uridine <=> ADP + UMP (R00964, EC 2.7.1.48). Catalysed by uridine kinase: udk (QR722_15915).
UMP => Uracil. UMP + H2O <=> Uracil + D-Ribose 5-phosphate (R12955, EC 3.2.2.10). Catalysed by pyrimidine/purine-5'-nucleotide nucleosidase: ppnN.
Uridine => UMP. GTP + Uridine <=> GDP + UMP (R00968, EC 2.7.1.48). Catalysed by uridine kinase: udk.
CMP => Cytidine. CMP + H2O <=> Cytidine + Orthophosphate (R00511, EC 3.1.3.5). Catalysed by 5'-nucleotidase: QR722_03295; 5'/3'-nucleotidase: surE.
Cytidine => CMP. ATP + Cytidine <=> ADP + CMP (R00513, EC 2.7.1.48). Catalysed by uridine kinase: udk.
CMP <=> CDP. ATP + CMP <=> ADP + CDP (R00512, EC 2.7.4.25). Catalysed by CMP/dCMP kinase: cmk (QR722_09070).
Cytidine => CMP. GTP + Cytidine <=> GDP + CMP (R00517, EC 2.7.1.48). Catalysed by uridine kinase: udk.
Cytidine => Uridine. Cytidine + H2O <=> Uridine + Ammonia (R01878, EC 3.5.4.5). Catalysed by cytidine deaminase: cdd (QR722_07665).
dUMP => dUDP. ATP + dUMP <=> ADP + dUDP (R02098, EC 2.7.4.9). Catalysed by dTMP kinase: tmk.
dUMP => Deoxyuridine. dUMP + H2O <=> Deoxyuridine + Orthophosphate (R02102, EC 3.1.3.5, 3.1.3.89). Catalysed by 5'-nucleotidase: QR722_03295; 5'/3'-nucleotidase: surE; 5'-deoxynucleotidase: yfbR.
Deoxyuridine => dUMP. ATP + Deoxyuridine <=> ADP + dUMP (R02099, EC 2.7.1.21). Catalysed by thymidine kinase: QR722_14940.
dCMP => Deoxycytidine. dCMP + H2O <=> Deoxycytidine + Orthophosphate (R01664, EC 3.1.3.5, 3.1.3.89). Catalysed by 5'-nucleotidase: QR722_03295; 5'/3'-nucleotidase: surE; 5'-deoxynucleotidase: yfbR.
dCMP <=> dCDP. ATP + dCMP <=> ADP + dCDP (R01665, EC 2.7.4.25). Catalysed by CMP/dCMP kinase: cmk.
Deoxycytidine => Deoxyuridine. Deoxycytidine + H2O <=> Deoxyuridine + Ammonia (R02485, EC 3.5.4.5). Catalysed by cytidine deaminase: cdd.
dCTP => dUTP. dCTP + H2O <=> dUTP + Ammonia (R02325, EC 3.5.4.13). Catalysed by dCTP deaminase: dcd (QR722_06320).
dTMP => Thymidine. dTMP + H2O <=> Thymidine + Orthophosphate (R01569, EC 3.1.3.5, 3.1.3.89). Catalysed by 5'-nucleotidase: QR722_03295; 5'/3'-nucleotidase: surE; 5'-deoxynucleotidase: yfbR.
Thymidine => dTMP. ATP + Thymidine <=> ADP + dTMP (R01567, EC 2.7.1.21). Catalysed by thymidine kinase: QR722_14940.
dTMP => Thymine. dTMP + H2O <=> Thymine + 2-Deoxy-D-ribose 1-phosphate (R12956, EC 3.2.2.10). Catalysed by pyrimidine/purine-5'-nucleotide nucleosidase: ppnN.
dTTP => dTMP. dTTP + H2O <=> dTMP + Diphosphate (R11323, EC 3.6.1.9, 3.6.1.-). Catalysed by nucleoside triphosphate diphosphatase: mazG (QR722_15405); nucleoside triphosphate pyrophosphatase: QR722_01385.
Adenosine <=> Adenine. Adenosine + Orthophosphate <=> Adenine + alpha-D-Ribose 1-phosphate (R01561, EC 2.4.2.1). Catalysed by purine-nucleoside/S-methyl-5'-thioadenosine phosphorylase / adenosine deaminase: pgeF.
Xanthosine 5'-phosphate => Xanthosine. Xanthosine 5'-phosphate + H2O <=> Xanthosine + Orthophosphate (R02719, EC 3.1.3.5). Catalysed by 5'-nucleotidase: QR722_03295; 5'/3'-nucleotidase: surE.
ATP => AMP. ATP + H2O <=> AMP + Diphosphate (R00087, EC 3.6.1.9). Catalysed by nucleoside triphosphate diphosphatase: mazG.
GTP => GMP. GTP + H2O <=> GMP + Diphosphate (R00426, EC 3.6.1.9). Catalysed by nucleoside triphosphate diphosphatase: mazG.
UTP => UMP. UTP + H2O <=> UMP + Diphosphate (R00662, EC 3.6.1.9, 3.6.1.-). Catalysed by nucleoside triphosphate diphosphatase: mazG; nucleoside triphosphate pyrophosphatase: QR722_01385; UTP pyrophosphatase: QR722_06500.
CTP => CMP. CTP + H2O <=> CMP + Diphosphate (R00515, EC 3.6.1.9, 3.6.1.-). Catalysed by nucleoside triphosphate diphosphatase: mazG; nucleoside triphosphate pyrophosphatase: QR722_01385.
XTP => Xanthosine 5'-phosphate. XTP + H2O <=> Xanthosine 5'-phosphate + Diphosphate (R02720, EC 3.6.1.66). Catalysed by XTP/dITP diphosphohydrolase: QR722_04900.
dIDP <=> dITP. ATP + dIDP <=> ADP + dITP (R03530, EC 2.7.4.6). Catalysed by nucleoside-diphosphate kinase: ndk.
dITP => 2'-Deoxyinosine 5'-phosphate. dITP + H2O <=> 2'-Deoxyinosine 5'-phosphate + Diphosphate (R03531, EC 3.6.1.66). Catalysed by XTP/dITP diphosphohydrolase: QR722_04900.
2'-Deoxyinosine 5'-phosphate => Deoxyinosine. 2'-Deoxyinosine 5'-phosphate + H2O <=> Deoxyinosine + Orthophosphate (R12958, EC 3.1.3.5, 3.1.3.89). Catalysed by 5'-nucleotidase: QR722_03295; 5'/3'-nucleotidase: surE; 5'-deoxynucleotidase: yfbR.
XTP => XDP. XTP + H2O <=> XDP + Orthophosphate (R12589, EC 3.6.1.73). Catalysed by inosine/xanthosine triphosphatase: yjjX (QR722_04555).
ITP => IDP. ITP + H2O <=> IDP + Orthophosphate (R00719, EC 3.6.1.73). Catalysed by inosine/xanthosine triphosphatase: yjjX.
IDP <=> ITP. ATP + IDP <=> ADP + ITP (R00722, EC 2.7.4.6). Catalysed by nucleoside-diphosphate kinase: ndk.
dAMP <=> dADP. ATP + dAMP <=> ADP + dADP (R01547, EC 2.7.4.3). Catalysed by adenylate kinase: adk.
dAMP => Deoxyadenosine. dAMP + H2O <=> Deoxyadenosine + Orthophosphate (R02088, EC 3.1.3.5, 3.1.3.89). Catalysed by 5'-nucleotidase: QR722_03295; 5'/3'-nucleotidase: surE; 5'-deoxynucleotidase: yfbR.
Deoxyadenosine => Deoxyinosine. Deoxyadenosine + H2O <=> Deoxyinosine + Ammonia (R02556, EC 3.5.4.4). Catalysed by adenosine deaminase: add.

Modules complete in this genome
Adenine ribonucleotide biosynthesis, IMP => ADP,ATP (M00049)
Guanine ribonucleotide biosynthesis, IMP => GDP,GTP (M00050)
Pyrimidine ribonucleotide biosynthesis, UMP => UDP/UTP,CDP/CTP (M00052)
Deoxyribonucleotide biosynthesis, ADP/GDP/CDP/UDP => dATP/dGTP/dCTP/dUTP (M00053)
Guanine ribonucleotide degradation, GMP => Urate (M00959)
Adenine ribonucleotide degradation, AMP => Urate (M00958)
